Path2Models BMID000000142544: Alanine, aspartate and glutamate metabolism
Organism: Chlamydia trachomatis serovar E (strain Sweden2)
4 reactions and 3 genes.
The model assigns no subsystems; reactions are grouped by the KEGG pathway of their KEGG reaction, so a group may be only a fragment of its pathway. Arrows are two-way because the pipeline did not curate directions.

1. L-glutamine:D-fructose-6-phosphate isomerase (deaminating), EC 2.6.1.16
   L-glutamine zwitterion + beta-D-fructofuranose 6-phosphate(2-) <-> 2-ammonio-2-deoxy-D-glucopyranose 6-phosphate(1-) + L-glutamate  (intracellular)
   Genes: SW2_8311 or MetaCyc_GJU4_869_MONOMER

2. L-Aspartate:2-oxoglutarate aminotransferase, EC 2.6.1.1
   oxaloacetate + L-glutamate <-> 2-oxoglutarate + L-aspartate(1-)  (intracellular)
   Genes: MetaCyc_GJU4_672_MONOMER

3. IMP:L-aspartate ligase (GDP-forming), EC 6.3.4.4
   H(+) + IMP(2-) + L-aspartate(1-) + GTP <-> 2 H(+) + GDP(2-) + N(6)-(1,2-dicarboxylatoethyl)-AMP(4-) + phosphate  (intracellular)

4. N6-(1,2-dicarboxyethyl)AMP AMP-lyase (fumarate-forming), EC 4.3.2.2
   AMP + fumarate(2-) <-> N(6)-(1,2-dicarboxylatoethyl)-AMP(4-)  (intracellular)